One subsystem of MEint3119Balanced (celawson87/reverseEcology), a genome-scale metabolic model of an organism or community that the file does not name: 3 reactions and 1 gene.

reaction | equation | compartment | EC | gene rule | PMID
Acetate:CoA ligase (AMP-forming) | ATP + CoA + H+ + Acetate <=> Acetyl-CoA + PPi + AMP | cytoplasm | 6.2.1.1 | kb|g.236114.CDS.276 | -
Propanoate:CoA ligase (AMP-forming) | ATP + H+ + Propionate => PPi + Propionyladenylate | cytoplasm | 6.2.1.1, 6.2.1.17 | kb|g.236114.CDS.276 | -
Propinol adenylate:CoA ligase (AMP-forming) | CoA + Propionyladenylate => AMP + Propionyl-CoA | cytoplasm | 6.2.1.1, 6.2.1.17 | kb|g.236114.CDS.276 | -

Subsystem: Protein Acetylation and Deacetylation in Bacteria|Methylcitrate cycle|Ketoisovalerate oxidoreductase|Pyruvate metabolism II: acetyl-CoA, acetogenesis from pyruvate